De Novo Triacylglycerol Biosynthesis TG(8:0/15:0/i-21:0) (SMP0037233, PW038136)

Organism: Homo sapiens
Category: Metabolic

Reactions:
1. NADH + Dihydroxyacetone phosphate + Hydrogen Ion => NAD + Glycerol 3-phosphate; catalysed by Glycerol-3-phosphate dehydrogenase [NAD(+)], cytoplasmic (GPD1)
2. Octanoyl-CoA + Glycerol 3-phosphate => Coenzyme A + LPA(8:0/0:0); catalysed by Glycerol-3-phosphate acyltransferase 1, mitochondrial (GPAM)
3. LPA(8:0/0:0) + Pentadecanoyl-CoA => Coenzyme A + PA(8:0/15:0); catalysed by 1-acyl-sn-glycerol-3-phosphate acyltransferase alpha (AGPAT1)
4. Water + PA(8:0/15:0) => DG(8:0/15:0/0:0) + Phosphate; catalysed by Phosphatidate phosphatase LPIN1 (LPIN1)
5. Isoheneicosanoyl-CoA + DG(8:0/15:0/0:0) => Coenzyme A + TG(8:0/15:0/i-21:0); catalysed by Diacylglycerol O-acyltransferase 1 (DGAT1)

Linked pathways:
Glycolysis via Dihydroxyacetone phosphate

Proteins:
Glycerol-3-phosphate acyltransferase 1, mitochondrial (GPAM, Q9HCL2); Glycerol-3-phosphate dehydrogenase [NAD(+)], cytoplasmic (GPD1, P21695); 1-acyl-sn-glycerol-3-phosphate acyltransferase alpha (AGPAT1, Q99943); Diacylglycerol O-acyltransferase 1 (DGAT1, O75907); Phosphatidate phosphatase LPIN1 (LPIN1, Q14693)

Metabolites:
Coenzyme A; DG(8:0/15:0/0:0); Dihydroxyacetone phosphate; Glycerol 3-phosphate; Hydrogen Ion; Isoheneicosanoyl-CoA; LPA(8:0/0:0); NAD; NADH; Octanoyl-CoA; PA(8:0/15:0); Pentadecanoyl-CoA; Phosphate; TG(8:0/15:0/i-21:0); Water

Description:
A triglyceride (TG, triacylglycerol, TAG, or triacylglyceride) is an ester derived from glycerol and three fatty acids. Triglycerides are the main constituents of body fat in humans and other animals, as well as vegetable fat. They are also present in the blood to enable the bidirectional transference of adipose fat and blood glucose from the liver, and are a major component of human skin oils. (Wikipedia) De novo biosynthesis of triglycerides is also known as the phosphatidic acid pathway, and it is mainly associated with the liver and adipose tissue. All membrane-localized enzymes are coloured dark green in the image. First, dihydroxyacetone phosphate (or glycerone phosphate) from glycolysis is used by the cytosolic enzyme glycerol-3-phosphate dehydrogenase [NAD(+)] to synthesize sn-glycerol 3-phosphate. Second, the mitochondrial outer membrane enzyme glycerol-3-phosphate acyltransferase esterifies an acyl-group to the sn-1 position of sn-glycerol 3-phosphate to form 1-acyl-sn-glycerol 3-phosphate (lysophosphatidic acid or LPA). The next three steps are localized to the endoplasmic reticulum membrane. The enzyme 1-acyl-sn-glycerol-3-phosphate acyltransferase converts LPA into phosphatidic acid (1,2-diacyl-sn-glycerol 3-phosphate) by esterifying an acyl-group to the sn-2 position of the glycerol backbone. Next, magnesium-dependent phosphatidate phosphatase catalyzes the conversion of phosphatidic acid into diacylglycerol. Last, the enzyme diacylglycerol O-acyltransferase synthesizes triacylglycerol from diacylglycerol and a fatty acyl-CoA.

References:
PMID 18238778, PMID 21873652, PMID 16214399, PMID 8944226, PMID 24549054, PMID 7772607, PMID 14702039, PMID 17974005